Transport, Inner Membrane in Marinomonas mediterranea MMB-1
Subsystem of KBase model GCF_000192865.1, a genome-scale metabolic model of Marinomonas mediterranea MMB-1. It holds 21 reactions and 53 genes.
The model file names no subsystems; reactions are grouped by the subsystem or pathway that their identifiers have in BiGG, VMH, KEGG or MetaCyc, so a group may be only a fragment of its pathway.

1. ATP phosphohydrolase (glycerol-3-phosphate-importing), EC 3.6.3.20, 7.6.2.j
   H2O [cytosol] + ATP [cytosol] + Glycerol-3-phosphate [extracellular space] => ADP [cytosol] + Phosphate [cytosol] + H+ [cytosol] + Glycerol-3-phosphate [cytosol]
   Genes: (MARME_RS18395 and MARME_RS01900) or MARME_RS18410 or (MARME_RS01890 and MARME_RS18400) or (MARME_RS01895 and MARME_RS18405 and MARME_RS01880)

2. nonpolar-amino-acid-transporting ATPase, EC 3.6.3.22
   H2O [cytosol] + ATP [cytosol] + L-Leucine [extracellular space] => ADP [cytosol] + Phosphate [cytosol] + H+ [cytosol] + L-Leucine [cytosol]
   Genes: (MARME_RS07950 and MARME_RS18655 and MARME_RS17745 and MARME_RS18225) or (MARME_RS17755 and MARME_RS18645) or (MARME_RS17750 and MARME_RS18660) or (MARME_RS17760 and MARME_RS07935 and MARME_RS18215) or MARME_RS17765

3. arginine/ornithine antiporter
   L-Arginine [extracellular space] + Ornithine [cytosol] <=> L-Arginine [cytosol] + Ornithine [extracellular space]
   Genes: MARME_RS05970 and MARME_RS16420

4. spermidine transport via ABC system, EC 3.6.3.31
   H2O [cytosol] + ATP [cytosol] + Spermidine [extracellular space] => ADP [cytosol] + Phosphate [cytosol] + H+ [cytosol] + Spermidine [cytosol]
   Genes: MARME_RS13495 and MARME_RS13490 and MARME_RS20115 and MARME_RS19015 and MARME_RS08125 and MARME_RS19020 and MARME_RS20120 and MARME_RS08120 and MARME_RS08130 and MARME_RS08115 and MARME_RS20105 and MARME_RS20110 and MARME_RS13500 and MARME_RS13485 and MARME_RS08225 and MARME_RS19025

5. putrescine transport via ABC system, EC 3.6.3.31
   H2O [cytosol] + ATP [cytosol] + Putrescine [extracellular space] => ADP [cytosol] + Phosphate [cytosol] + H+ [cytosol] + Putrescine [cytosol]
   Genes: MARME_RS13495 and MARME_RS13490 and MARME_RS20115 and MARME_RS19015 and MARME_RS08125 and MARME_RS19020 and MARME_RS20120 and MARME_RS08120 and MARME_RS08130 and MARME_RS08115 and MARME_RS20105 and MARME_RS20110 and MARME_RS13500 and MARME_RS13485 and MARME_RS08225 and MARME_RS19025

6. L-arabinose transport via ABC system
   H2O [cytosol] + ATP [cytosol] + L-Arabinose [extracellular space] => ADP [cytosol] + Phosphate [cytosol] + H+ [cytosol] + L-Arabinose [cytosol]
   Genes: MARME_RS08680 and MARME_RS06940

7. ATP phosphohydrolase (disaccharide-importing), EC 3.6.3.18
   H2O [cytosol] + ATP [cytosol] + Amylotriose [extracellular space] => ADP [cytosol] + Phosphate [cytosol] + H+ [cytosol] + Amylotriose [cytosol]
   Genes: MARME_RS06940

8. ATP phosphohydrolase (polar-amino-acid-importing), EC 3.6.3.21
   H2O [cytosol] + ATP [cytosol] + L-Aspartate [extracellular space] => ADP [cytosol] + Phosphate [cytosol] + L-Aspartate [cytosol] + H+ [cytosol]
   Genes: MARME_RS08505

9. Maltose-ABC transport, EC 3.6.3.18, 3.6.3.19, 3.A.1.1.-
   H2O [cytosol] + ATP [cytosol] + Maltose [extracellular space] => ADP [cytosol] + Phosphate [cytosol] + H+ [cytosol] + Maltose [cytosol]
   Genes: MARME_RS06940 or (MARME_RS08680 and MARME_RS06940)

10. ATP phosphohydrolase (polar-amino-acid-importing), EC 3.6.3.21
   H2O [cytosol] + ATP [cytosol] + L-Glutamate [extracellular space] => ADP [cytosol] + Phosphate [cytosol] + L-Glutamate [cytosol] + H+ [cytosol]
   Genes: MARME_RS08505

11. Glycine betaine transport via ABC system, EC 3.A.1.12.-
   H2O [cytosol] + ATP [cytosol] + BET [extracellular space] => ADP [cytosol] + Phosphate [cytosol] + H+ [cytosol] + BET [cytosol]
   Genes: (MARME_RS16655 and MARME_RS05300) or (MARME_RS16665 and MARME_RS19680)

12. nonpolar-amino-acid-transporting ATPase, EC 3.6.3.22
   H2O [cytosol] + ATP [cytosol] + L-Proline [extracellular space] => ADP [cytosol] + Phosphate [cytosol] + H+ [cytosol] + L-Proline [cytosol]
   Genes: (MARME_RS16655 and MARME_RS05300) or (MARME_RS19680 and MARME_RS16665)

13. ATP phosphohydrolase (polar-amino-acid-importing), EC 3.6.3.21, 3.A.1.3.-
   H2O [cytosol] + ATP [cytosol] + L-Arginine [extracellular space] => ADP [cytosol] + Phosphate [cytosol] + L-Arginine [cytosol] + H+ [cytosol]
   Genes: MARME_RS13540

14. monosaccharide-transporting ATPase, EC 3.6.3.17
   H2O [cytosol] + ATP [cytosol] + D-Ribose [extracellular space] => ADP [cytosol] + Phosphate [cytosol] + H+ [cytosol] + D-Ribose [cytosol]
   Genes: MARME_RS08180 and MARME_RS08170 and MARME_RS08175

15. maltohexaose transport via ABC system
   H2O [cytosol] + ATP [cytosol] + Maltohexaose [extracellular space] => ADP [cytosol] + Phosphate [cytosol] + H+ [cytosol] + Maltohexaose [cytosol]
   Genes: MARME_RS06940

16. nonpolar-amino-acid-transporting ATPase, EC 3.6.3.22
   H2O [cytosol] + ATP [cytosol] + L-Isoleucine [extracellular space] => ADP [cytosol] + Phosphate [cytosol] + H+ [cytosol] + L-Isoleucine [cytosol]
   Genes: (MARME_RS07950 and MARME_RS18655 and MARME_RS17745 and MARME_RS18225) or (MARME_RS17755 and MARME_RS18645) or (MARME_RS17750 and MARME_RS18660) or (MARME_RS17760 and MARME_RS07935 and MARME_RS18215)

17. ATP phosphohydrolase (polar-amino-acid-importing), EC 3.6.3.21, 7.4.2.1
   H2O [cytosol] + ATP [cytosol] + L-Glutamine [extracellular space] => ADP [cytosol] + Phosphate [cytosol] + L-Glutamine [cytosol] + H+ [cytosol]
   Genes: MARME_RS18345

18. nonpolar-amino-acid-transporting ATPase, EC 3.6.3.22
   H2O [cytosol] + ATP [cytosol] + L-Valine [extracellular space] => ADP [cytosol] + Phosphate [cytosol] + H+ [cytosol] + L-Valine [cytosol]
   Genes: (MARME_RS07950 and MARME_RS18655 and MARME_RS17745 and MARME_RS18225) or (MARME_RS17755 and MARME_RS18645) or (MARME_RS17750 and MARME_RS18660) or (MARME_RS17760 and MARME_RS07935 and MARME_RS18215)

19. thiamine transport via ABC system, EC 7.6.2.p
   H2O [cytosol] + ATP [cytosol] + Thiamin [extracellular space] => ADP [cytosol] + Phosphate [cytosol] + H+ [cytosol] + Thiamin [cytosol]
   Genes: MARME_RS16430 and MARME_RS16435 and MARME_RS16425

20. D-Glucose-ABC transport, EC 7.5.2.-
   H2O [cytosol] + ATP [cytosol] + D-Glucose [extracellular space] => ADP [cytosol] + Phosphate [cytosol] + D-Glucose [cytosol] + H+ [cytosol]
   Genes: MARME_RS08680 and MARME_RS06940

21. manganese transport in via proton symport, EC 2.A.55.-.-
   Mn2+ [extracellular space] + H+ [extracellular space] => Mn2+ [cytosol] + H+ [cytosol]

Genes: MARME_RS18395, MARME_RS01900, MARME_RS18410, MARME_RS01890, MARME_RS18400, MARME_RS01895, MARME_RS18405, MARME_RS01880, MARME_RS07950, MARME_RS18655, MARME_RS17745, MARME_RS18225, MARME_RS17755, MARME_RS18645, MARME_RS17750, MARME_RS18660, MARME_RS17760, MARME_RS07935, MARME_RS18215, MARME_RS17765, MARME_RS05970, MARME_RS16420, MARME_RS13495, MARME_RS13490, MARME_RS20115, MARME_RS19015, MARME_RS08125, MARME_RS19020, MARME_RS20120, MARME_RS08120, MARME_RS08130, MARME_RS08115, MARME_RS20105, MARME_RS20110, MARME_RS13500, MARME_RS13485, MARME_RS08225, MARME_RS19025, MARME_RS08680, MARME_RS06940, MARME_RS08505, MARME_RS16655, MARME_RS05300, MARME_RS16665, MARME_RS19680, MARME_RS13540, MARME_RS08180, MARME_RS08170, MARME_RS08175, MARME_RS18345, MARME_RS16430, MARME_RS16435, MARME_RS16425